(5Z)-dodecenoate biosynthesis II in Parasutterella excrementihominis YIT 11859
Subsystem of Generated by homology with MetaCyc database (JunGeng/Microbiota-D3), a genome-scale metabolic model of Parasutterella excrementihominis YIT 11859. It holds 3 reactions and 4 genes.

1. 3-oxo-cis-Delta5-dodecenoyl-[acp] reductase, EC 1.1.1.100
   NADPH + H+ + O-[S-3-oxo-(5Z-dodecenoylpantetheine)-4'-phosphoryl]-L-serine residue -> NADP+ + O-[S-(3R)-hydroxy-(5Z)-dodecenoylpantetheine-4'-phosphoryl]-L-serine residue  (system)
   Genes: fabG

2. 3-hydroxy cis Delta5-dodecenoyl-[acp] dehydratase, EC 4.2.1.59
   O-[S-(3R)-hydroxy-(5Z)-dodecenoylpantetheine-4'-phosphoryl]-L-serine residue -> O-[S-(2E,5Z-dodecadienoylpantetheine)-4'-phosphoryl]-L-serine residue + H2O  (system)
   Genes: fabZ

3. cis-Delta5-dodecenoyl-[acp]:NAD+ oxidoreductase, EC 1.3.1.9
   NADH + H+ + O-[S-(2E,5Z-dodecadienoylpantetheine)-4'-phosphoryl]-L-serine residue -> Cis-Delta5-dodecenoyl-ACPs + NAD+  (system)
   Genes: HMPREF9439_RS06640 or HMPREF9439_RS06175